Fatty Acid Degradation in Alloalcanivorax dieselolei B5
Subsystem of KBase model GCF_000300005.1, a genome-scale metabolic model of Alloalcanivorax dieselolei B5. It holds 7 reactions and 36 genes.
The model file names no subsystems; reactions are grouped by the subsystem or pathway that their identifiers have in BiGG, VMH, KEGG or MetaCyc, so a group may be only a fragment of its pathway.

1. (S)-3-Hydroxybutanoyl-CoA:NAD+ oxidoreductase, EC 1.1.1.211, 1.1.1.35
   NAD + (S)-3-Hydroxybutyryl-CoA <-> NADH + H+ + Acetoacetyl-CoA  (cytosol)
   Genes: B5T_RS08160 and B5T_RS14345 and B5T_RS20920 and B5T_RS07430
   KEGG R01975

2. Acetyl-CoA:acetyl-CoA C-acetyltransferase, EC 2.3.1.9
   2 Acetyl-CoA <-> CoA + Acetoacetyl-CoA  (cytosol)
   Genes: (B5T_RS07930 and B5T_RS03310 and B5T_RS20915 and B5T_RS14350 and B5T_RS07425 and B5T_RS06825 and B5T_RS07155 and B5T_RS00545 and B5T_RS16670 and B5T_RS15000) or (B5T_RS07930 and B5T_RS20915 and B5T_RS10160 and B5T_RS14350 and B5T_RS07425 and B5T_RS06825 and B5T_RS08280 and B5T_RS07155 and B5T_RS00545 and B5T_RS16670 and B5T_RS15000)
   KEGG R00238

3. acyl-CoA dehydrogenase (octanoyl-CoA)
   NADH + H+ + (2E)-Octenoyl-CoA -> NAD + Octanoyl-CoA  (cytosol)
   Genes: B5T_RS09340 and B5T_RS17560 and B5T_RS14835 and B5T_RS10065 and B5T_RS19665 and B5T_RS00495

4. acyl-CoA dehydrogenase (tetradecanoyl-CoA)
   NADH + H+ + (2E)-Tetradecenoyl-CoA -> NAD + Myristoyl-CoA  (cytosol)
   Genes: B5T_RS09340 and B5T_RS17560 and B5T_RS14835 and B5T_RS10065 and B5T_RS19665 and B5T_RS00495

5. (S)-3-Hydroxybutanoyl-CoA 3-epimerase, EC 5.1.2.3
   (S)-3-Hydroxybutyryl-CoA <-> (R)-3-Hydroxybutanoyl-CoA  (cytosol)
   Genes: B5T_RS08160 and B5T_RS14345 and B5T_RS07430
   KEGG R03276

6. (S)-3-Hydroxybutanoyl-CoA hydro-lyase, EC 4.2.1.-, 4.2.1.17, 4.2.1.55
   (S)-3-Hydroxybutyryl-CoA <-> H2O + Crotonyl-CoA  (cytosol)
   Genes: B5T_RS20955 and B5T_RS15465 and B5T_RS20975 and B5T_RS03465 and B5T_RS17785 and B5T_RS07960 and B5T_RS09260 and B5T_RS00530 and B5T_RS08160 and B5T_RS14240 and B5T_RS06820 and B5T_RS07430 and B5T_RS19605 and B5T_RS08240 and B5T_RS12220
   KEGG R03026

7. Butanoyl-CoA:oxygen 2-oxidoreductase, EC 1.3.3.6, 1.3.8.1, 1.3.99.-
   Crotonyl-CoA + FADH2 -> FAD + H+ + Butyryl-CoA  (cytosol)
   Genes: B5T_RS12050 and B5T_RS10065
   KEGG R01175

Genes: B5T_RS08160, B5T_RS14345, B5T_RS20920, B5T_RS07430, B5T_RS07930, B5T_RS03310, B5T_RS20915, B5T_RS14350, B5T_RS07425, B5T_RS06825, B5T_RS07155, B5T_RS00545, B5T_RS16670, B5T_RS15000, B5T_RS10160, B5T_RS08280, B5T_RS09340, B5T_RS17560, B5T_RS14835, B5T_RS10065, B5T_RS19665, B5T_RS00495, B5T_RS12050, B5T_RS20955, B5T_RS15465, B5T_RS20975, B5T_RS03465, B5T_RS17785, B5T_RS07960, B5T_RS09260, B5T_RS00530, B5T_RS14240, B5T_RS06820, B5T_RS19605, B5T_RS08240, B5T_RS12220